pyruvate fermentation to isobutanol (engineered) in an organism or community that the file does not name
Subsystem of GCA_000742135.1 (dienerlab/2026_strain_course), a genome-scale metabolic model of an organism or community that the file does not name. It holds 39 reactions and 27 genes.

1. Ethanol:NAD+ oxidoreductase (rxn00543_c0), EC 1.1.1.1
   NAD + Ethanol ⇌ H+ + NADH + Acetaldehyde  (cytosol)
   Genes: KN046818_1_1669 or KN046818_1_2272 or KN046818_1_2368 or KN046818_1_2375 or KN046818_1_2583 or KN046818_1_3068 or KN046818_1_3426 or KN046818_1_3820 or KN046818_1_4698
   KEGG R00754; MetaNetX MNXR95725

2. Glycerol:NAD+ oxidoreductase (rxn00763_c0), EC 1.1.1.1
   NAD + Glycerol ⇌ H+ + NADH + D-Glyceraldehyde  (cytosol)
   Genes: KN046818_1_1669 or KN046818_1_1714 or KN046818_1_1837 or KN046818_1_2166 or KN046818_1_2272 or KN046818_1_2368 or KN046818_1_2375 or KN046818_1_2583 or KN046818_1_3068 or KN046818_1_3127 or KN046818_1_3426 or KN046818_1_3820 or KN046818_1_3860 or KN046818_1_4698 or KN046818_1_672 or KN046818_1_985
   KEGG R01036; MetaNetX MNXR95709

3. Retinol:NAD+ oxidoreductase (rxn01530_c0), EC 1.1.1.1
   NAD + Retinol ⇌ H+ + NADH + Retinal  (cytosol)
   Genes: KN046818_1_1669 or KN046818_1_2272 or KN046818_1_2368 or KN046818_1_2375 or KN046818_1_2583 or KN046818_1_3068 or KN046818_1_3426 or KN046818_1_3820 or KN046818_1_4698
   KEGG R02124; MetaNetX MNXR103439

4. (R)-Mevalonate:NAD+ oxidoreductase (rxn01608_c0), EC 1.1.1.1
   NADH + Mevaldate → NAD + Mevalonic acid  (cytosol)
   Genes: KN046818_1_1669 or KN046818_1_2272 or KN046818_1_2368 or KN046818_1_2375 or KN046818_1_2583 or KN046818_1_3068 or KN046818_1_3426 or KN046818_1_3820 or KN046818_1_4698
   KEGG R02246; MetaNetX MNXR107403

5. Propane-1,3-diol:NAD+ 1-oxidoreductase (rxn01710_c0), EC 1.1.1.1
   H+ + NADH + Propanal ⇌ NAD + Optal  (cytosol)
   Genes: KN046818_1_1669 or KN046818_1_2272 or KN046818_1_2368 or KN046818_1_2375 or KN046818_1_2583 or KN046818_1_3068 or KN046818_1_3426 or KN046818_1_3820 or KN046818_1_4698
   KEGG R02377; MetaNetX MNXR95727

6. Phenylethylalcohol:NAD+ oxidoreductase (rxn01902_c0), EC 1.1.1.1
   NAD + 2-phenylethanol ⇌ H+ + NADH + alpha-Tolualdehyde  (cytosol)
   Genes: KN046818_1_1669 or KN046818_1_2272 or KN046818_1_2368 or KN046818_1_2375 or KN046818_1_2583 or KN046818_1_3068 or KN046818_1_3426 or KN046818_1_3820 or KN046818_1_4698
   KEGG R02611; MetaNetX MNXR95722

7. 4-Hydroxyphenylethanol:NAD+ oxidoreductase (rxn02996_c0), EC 1.1.1.1
   NAD + Tyrosol ⇌ H+ + NADH + 4-Hydroxyphenylacetaldehyde  (cytosol)
   Genes: KN046818_1_1669 or KN046818_1_2272 or KN046818_1_2368 or KN046818_1_2375 or KN046818_1_2583 or KN046818_1_3068 or KN046818_1_3426 or KN046818_1_3820 or KN046818_1_4698
   KEGG R04304; MetaNetX MNXR108795

8. rxn03282 (rxn03282_c0), EC 1.1.1.1
   NAD + 5beta-Cholestane-3alpha,7alpha,26-triol ⇌ H+ + NADH + 3alpha,7alpha-Dihydroxy-5beta-cholestan-26-al  (cytosol)
   Genes: KN046818_1_1669 or KN046818_1_2272 or KN046818_1_2368 or KN046818_1_2375 or KN046818_1_2583 or KN046818_1_3068 or KN046818_1_3426 or KN046818_1_3820 or KN046818_1_4698
   KEGG R04805; MetaNetX MNXR109129

9. 3,4-Dihydroxyphenylethyleneglycol:NAD+ oxidoreductase (rxn03333_c0), EC 1.1.1.1
   NAD + 3,4-Dihydroxyphenylethyleneglycol ⇌ H+ + NADH + 3,4-Dihydroxymandelaldehyde  (cytosol)
   Genes: KN046818_1_1669 or KN046818_1_2272 or KN046818_1_2368 or KN046818_1_2375 or KN046818_1_2583 or KN046818_1_3068 or KN046818_1_3426 or KN046818_1_3820 or KN046818_1_4698
   KEGG R04880; MetaNetX MNXR94833

10. 3-Methylbutanol:NAD(P) oxidoreductase (rxn03955_c0), EC 1.1.1.1
   NAD + Isoamyl alcohol ⇌ H+ + NADH + 3-Methylbutanal  (cytosol)
   Genes: KN046818_1_1669 or KN046818_1_2272 or KN046818_1_2368 or KN046818_1_2375 or KN046818_1_2583 or KN046818_1_3068 or KN046818_1_3426 or KN046818_1_3820 or KN046818_1_4698
   MetaNetX MNXR95720

11. 1-hydroxymethylnaphthalene:NAD+ oxidoreductase (rxn04726_c0), EC 1.1.1.1
   NAD + 1-Naphthalenemethanol ⇌ H+ + NADH + 1-Naphthaldehyde  (cytosol)
   Genes: KN046818_1_1669 or KN046818_1_2272 or KN046818_1_2368 or KN046818_1_2375 or KN046818_1_2583 or KN046818_1_3068 or KN046818_1_3426 or KN046818_1_3820 or KN046818_1_4698
   KEGG R06917; MetaNetX MNXR110642

12. (2-naphthyl)methanol:NAD+ oxidoreductase (rxn04736_c0), EC 1.1.1.1
   NAD + (2-Naphthyl)methanol ⇌ H+ + NADH + 2-Naphthaldehyde  (cytosol)
   Genes: KN046818_1_1669 or KN046818_1_2272 or KN046818_1_2368 or KN046818_1_2375 or KN046818_1_2583 or KN046818_1_3068 or KN046818_1_3426 or KN046818_1_3820 or KN046818_1_4698
   KEGG R06927; MetaNetX MNXR110652

13. Trichloroethanol:NAD+ oxidoreductase (rxn04908_c0), EC 1.1.1.1
   H+ + NADH + Chloral hydrate → H2O + NAD + Trichloroethanol  (cytosol)
   Genes: KN046818_1_1669 or KN046818_1_2272 or KN046818_1_2368 or KN046818_1_2375 or KN046818_1_2583 or KN046818_1_3068 or KN046818_1_3426 or KN046818_1_3820 or KN046818_1_4698
   KEGG R07105; MetaNetX MNXR110813

14. alcophosphamide:NAD+ oxidoreductase (rxn11809_c0), EC 1.1.1.1
   H+ + NADH + Aldophosphamide ⇌ NAD + Alcophosphamide  (cytosol)
   Genes: KN046818_1_1669 or KN046818_1_2272 or KN046818_1_2368 or KN046818_1_2375 or KN046818_1_2583 or KN046818_1_3068 or KN046818_1_3426 or KN046818_1_3820 or KN046818_1_4698
   KEGG R08281; MetaNetX MNXR111836

15. 2-phenyl-1,3-propanediol monocarbamate:NAD+ oxidoreductase (rxn11834_c0), EC 1.1.1.1
   NAD + 2-Phenyl-1,3-propanediol monocarbamate ⇌ H+ + NADH + 3-Carbamoyl-2-phenylpropionaldehyde  (cytosol)
   Genes: KN046818_1_1669 or KN046818_1_2272 or KN046818_1_2368 or KN046818_1_2375 or KN046818_1_2583 or KN046818_1_3068 or KN046818_1_3426 or KN046818_1_3820 or KN046818_1_4698
   KEGG R08306; MetaNetX MNXR111858

16. 4-hydroxy-5-phenyltetrahydro-1,3-oxazin-2-one:NAD+ oxidoreductase (rxn11838_c0), EC 1.1.1.1
   NAD + 4-Hydroxy-5-phenyltetrahydro-1,3-oxazin-2-one ⇌ H+ + NADH + 5-Phenyl-1,3-oxazinane-2,4-dione  (cytosol)
   Genes: KN046818_1_1669 or KN046818_1_2272 or KN046818_1_2368 or KN046818_1_2375 or KN046818_1_2583 or KN046818_1_3068 or KN046818_1_3426 or KN046818_1_3820 or KN046818_1_4698
   KEGG R08310; MetaNetX MNXR111862

17. 3-Methyl-2-oxobutanoate decarboxylase (rxn13203_c0), EC 4.1.1.72
   CO2 + 2-methylpropanal → H+ + 3-Methyl-2-oxobutanoate  (cytosol)
   Genes: KN046818_1_3861
   MetaNetX MNXR94922

18. aldehyde dehydrogenase (isobutyl alcohol, NAD) (rxn13224_c0), EC 1.1.1.1
   H+ + NADH + 2-methylpropanal → NAD + Isobutyl alcohol  (cytosol)
   Genes: KN046818_1_1669 or KN046818_1_2272 or KN046818_1_2368 or KN046818_1_2375 or KN046818_1_2583 or KN046818_1_3068 or KN046818_1_3426 or KN046818_1_3820 or KN046818_1_4698
   MetaNetX MNXR95718

19. trans-3-Chloro-2-propene-1-ol:NAD+ oxidoreductase (rxn14054_c0), EC 1.1.1.1
   NAD + trans-3-Chloro-2-propene-1-ol ⇌ H+ + NADH + 3-Chloroallyl aldehyde  (cytosol)
   Genes: KN046818_1_1669 or KN046818_1_2272 or KN046818_1_2368 or KN046818_1_2375 or KN046818_1_2583 or KN046818_1_3068 or KN046818_1_3426 or KN046818_1_3820 or KN046818_1_4698
   KEGG R05233; MetaNetX MNXR109409

20. cis-3-Chloro-2-propene-1-ol:NAD+ oxidoreductase (rxn14089_c0), EC 1.1.1.1
   NAD + cis-3-Chloro-2-propene-1-ol ⇌ H+ + NADH + cis-3-Chloroallyl aldehyde  (cytosol)
   Genes: KN046818_1_1669 or KN046818_1_2272 or KN046818_1_2368 or KN046818_1_2375 or KN046818_1_2583 or KN046818_1_3068 or KN046818_1_3426 or KN046818_1_3820 or KN046818_1_4698
   KEGG R05234; MetaNetX MNXR109410

21. (R)-2,3-Dihydroxy-3-methylbutanoate:NADP+ oxidoreductase (isomerizing) (rxn15466_c0), EC 1.1.1.86
   NADP + (2R)-2,3-dihydroxy-3-methylbutanoate ⇌ H+ + NADPH + (2S)-2-hydroxy-2-methyl-3-oxobutanoate  (cytosol)
   Genes: KN046818_1_4758

22. (S)-2-Acetolactate pyruvate-lyase (carboxylating) (rxn15491_c0), EC 2.2.1.6
   TPP + (2S)-2-hydroxy-2-methyl-3-oxobutanoate ⇌ Pyruvate + 2-Hydroxyethyl-ThPP  (cytosol)
   Genes: (KN046818_1_1381 or KN046818_1_4577 or KN046818_1_4752 or KN046818_1_539) and KN046818_1_540

23. pyruvate:pyruvate acetaldehydetransferase (decarboxylating) (rxn00003_c0), EC 2.2.1.6
   H+ + 2 Pyruvate → CO2 + ALCTT  (cytosol)
   Genes: (KN046818_1_1381 or KN046818_1_4577 or KN046818_1_4752 or KN046818_1_539) and KN046818_1_540
   KEGG R00006; MetaNetX MNXR106335

24. 2-Acetolactate pyruvate-lyase (carboxylating) (rxn02185_c0), EC 2.2.1.6
   ALCTT + TPP ⇌ Pyruvate + 2-Hydroxyethyl-ThPP  (cytosol)
   Genes: (KN046818_1_1381 or KN046818_1_4577 or KN046818_1_4752 or KN046818_1_539) and KN046818_1_540
   KEGG R03050; MetaNetX MNXR107912

25. pyruvate:thiamin diphosphate acetaldehydetransferase (decarboxylating) (rxn00011_c0), EC 1.2.4.1
   H+ + Pyruvate + TPP → CO2 + 2-Hydroxyethyl-ThPP  (cytosol)
   Genes: (KN046818_1_1381 or KN046818_1_4577 or KN046818_1_4752 or KN046818_1_539) and (KN046818_1_540 or KN046818_1_722) and KN046818_1_721
   KEGG R00014; MetaNetX MNXR102428

26. (S)-2-Aceto-2-hydroxybutanoate pyruvate-lyase (carboxylating) (rxn03194_c0), EC 2.2.1.6
   2-Hydroxyethyl-ThPP + 2-Oxobutyrate ⇌ TPP + 2-Aceto-2-hydroxybutanoate  (cytosol)
   Genes: (KN046818_1_1381 or KN046818_1_4577 or KN046818_1_4752 or KN046818_1_539) and KN046818_1_540

27. (S)-2-Aceto-2-hydroxybutanoate:NADP+ oxidoreductase (isomerizing) (rxn03436_c0), EC 1.1.1.86
   2-Aceto-2-hydroxybutanoate ⇌ (R)-3-Hydroxy-3-methyl-2-oxopentanoate  (cytosol)
   Genes: KN046818_1_4758

28. (R)-2,3-Dihydroxy-3-methylpentanoate:NADP+ oxidoreductase (isomerizing) (rxn03435_c0), EC 1.1.1.86
   NADP + 2,3-Dihydroxy-3-methylvalerate ⇌ H+ + NADPH + (R)-3-Hydroxy-3-methyl-2-oxopentanoate  (cytosol)
   Genes: KN046818_1_4758

29. ketol-acid reductoisomerase (2-Acetolactate) (rxn08764_c0), EC 1.1.1.86
   H+ + NADPH + 2-Aceto-2-hydroxybutanoate ⇌ NADP + 2,3-Dihydroxy-3-methylvalerate  (cytosol)
   Genes: KN046818_1_4758

30. (R)-2,3-Dihydroxy-3-methylpentanoate hydro-lyase (rxn03437_c0), EC 4.2.1.9
   2,3-Dihydroxy-3-methylvalerate → H2O + 3MOP  (cytosol)
   Genes: KN046818_1_2736 or KN046818_1_4755

31. (3S)-3-Methyl-2-oxopentanoate carboxy-lyase (rxn02748_c0), EC 4.1.1.72
   H+ + 3MOP → CO2 + 2-Methylbutanal  (cytosol)
   Genes: KN046818_1_3861
   KEGG R03894; MetaNetX MNXR94925

32. dihydroxy-acid dehydratase (2,3-dihydroxy-3-methylpentanoate) (rxn09889_c0), EC 4.2.1.9
   2,3-Dihydroxy-3-methylvalerate → H2O + (R)-2-Oxo-3-methylpentanoate  (cytosol)
   Genes: KN046818_1_2736 or KN046818_1_4755

33. pyruvate:2-oxobutanoate acetaldehydetransferase (decarboxylating) (rxn08043_c0), EC 2.2.1.6
   H+ + Pyruvate + 2-Oxobutyrate → CO2 + 2-Aceto-2-hydroxybutanoate  (cytosol)
   Genes: (KN046818_1_1381 or KN046818_1_4577 or KN046818_1_4752 or KN046818_1_539) and KN046818_1_540

34. pyruvate:pyruvate acetaldehydetransferase (decarboxylating) (rxn15021_c0), EC 2.2.1.6
   H+ + 2 Pyruvate → CO2 + (2S)-2-hydroxy-2-methyl-3-oxobutanoate  (cytosol)
   Genes: (KN046818_1_1381 or KN046818_1_4577 or KN046818_1_4752 or KN046818_1_539) and KN046818_1_540

35. (S)-2-Acetolactate methylmutase (rxn15511_c0), EC 1.1.1.86
   (2S)-2-hydroxy-2-methyl-3-oxobutanoate ⇌ 2-Oxo-3-hydroxyisovalerate  (cytosol)
   Genes: KN046818_1_4758

36. (R)-2,3-Dihydroxy-3-methylbutanoate:NADP+ oxidoreductase (isomerizing) (rxn03068_c0), EC 1.1.1.86
   NADP + 2,3-Dihydroxy-isovalerate ⇌ H+ + NADPH + 2-Oxo-3-hydroxyisovalerate  (cytosol)
   Genes: KN046818_1_4758

37. 2,3-Dihydroxy-3-methylbutanoate:NADP+ oxidoreductase (isomerizing) (rxn02186_c0), EC 1.1.1.86
   H+ + ALCTT + NADPH → NADP + 2,3-Dihydroxy-isovalerate  (cytosol)
   Genes: KN046818_1_4758
   KEGG R03051; MetaNetX MNXR107913

38. 2,3-Dihydroxy-3-methylbutanoate hydro-lyase (rxn00898_c0), EC 4.2.1.9
   2,3-Dihydroxy-isovalerate → H2O + 3-Methyl-2-oxobutanoate  (cytosol)
   Genes: KN046818_1_2736 or KN046818_1_4755
   KEGG R01209; MetaNetX MNXR106867

39. (R)-2,3-Dihydroxy-3-methylbutanoate hydro-lyase (rxn15467_c0), EC 4.2.1.9
   (2R)-2,3-dihydroxy-3-methylbutanoate → H2O + 3-Methyl-2-oxobutanoate  (cytosol)
   Genes: KN046818_1_2736 or KN046818_1_4755